# Lysine degradation - Acinetobacter sp. LoGeW2-3
KEGG pathway acig00310
Organism: Acinetobacter sp. LoGeW2-3 (Prokaryotes > Bacteria > other Gammaproteobacteria > Acinetobacter)
Genes are placed on KEGG's reference pathway by orthology. The organism may not use every step.
Only part of this genome's gene assignments is listed here.
Class: Metabolism > Amino acid metabolism

Reactions:
- Glutarate => Glutaryl-CoA. Glutarate + Succinyl-CoA <=> Glutaryl-CoA + Succinate (R13035, EC 2.8.3.-). Catalysed by glutaryl-CoA transferase: BS636_15740.
- Crotonoyl-CoA => (S)-3-Hydroxybutanoyl-CoA. (S)-3-Hydroxybutanoyl-CoA <=> Crotonoyl-CoA + H2O (R03026, EC 4.2.1.17). Catalysed by enoyl-CoA hydratase: BS636_15750; 3-hydroxyacyl-CoA dehydrogenase / enoyl-CoA hydratase / 3-hydroxybutyryl-CoA epimerase: BS636_08215; 3-hydroxyacyl-CoA dehydrogenase / enoyl-CoA hydratase / 3-hydroxybutyryl-CoA epimerase / enoyl-CoA isomerase: BS636_04225.
- (S)-3-Hydroxybutanoyl-CoA <=> Acetoacetyl-CoA. (S)-3-Hydroxybutanoyl-CoA + NAD+ <=> Acetoacetyl-CoA + NADH + H+ (R01975, EC 1.1.1.35). Catalysed by 3-hydroxyacyl-CoA dehydrogenase / enoyl-CoA hydratase / 3-hydroxybutyryl-CoA epimerase: BS636_08215; 3-hydroxyacyl-CoA dehydrogenase / enoyl-CoA hydratase / 3-hydroxybutyryl-CoA epimerase / enoyl-CoA isomerase: BS636_04225.
- [Dihydrolipoyllysine-residue succinyltransferase] S-glutaryldihydrolipoyllysine => Glutaryl-CoA. Glutaryl-CoA + Enzyme N6-(dihydrolipoyl)lysine <=> CoA + [Dihydrolipoyllysine-residue succinyltransferase] S-glutaryldihydrolipoyllysine (R02571, EC 2.3.1.61). Catalysed by 2-oxoglutarate dehydrogenase E2 component (dihydrolipoamide succinyltransferase): BS636_00765.
- Enzyme N6-(dihydrolipoyl)lysine => Enzyme N6-(lipoyl)lysine. Enzyme N6-(dihydrolipoyl)lysine + NAD+ <=> Enzyme N6-(lipoyl)lysine + NADH + H+ (R07618, EC 1.8.1.4). Catalysed by dihydrolipoyl dehydrogenase: lpdA (BS636_00760), BS636_02785.
